dimethyl sulfide biosynthesis from methionine in an organism or community that the file does not name
Subsystem of BY (cumbof/muODE), a genome-scale metabolic model of an organism or community that the file does not name. It holds 4 reactions and 6 genes.

reaction | equation | compartment | EC | gene rule | PMID
rxn00456_c0: L-methionine methanethiol-lyase (deaminating;2-oxobutanoate-forming) | H2O + L-Methionine → NH3 + MTTL + 2-Oxobutyrate | cytosol | 4.4.1.11 | CM170637_1_4583 or CM170637_1_4823 | -
rxn03263_c0: Selenomethionine methanethiol-lyase (deaminating) | H2O + Selenomethionine ⇌ NH3 + 2-Oxobutyrate + Methaneselenol | cytosol | 4.4.1.1, 4.4.1.28 | CM170637_1_2295 or CM170637_1_3206 or CM170637_1_4472 or CM170637_1_4583 or CM170637_1_4823 or CM170637_1_4991 | -
rxn14359_c0: L-methionine methanethiol-lyase | L-Methionine ⇌ MTTL + 2-Aminobut-2-enoate | cytosol | 4.4.1.11 | CM170637_1_4583 or CM170637_1_4823 | -
rxn14167_c0: 2-Aminobut-2-enoate aminohydrolase (spontaneous) | H2O + 2-Aminobut-2-enoate → NH3 + 2-Oxobutyrate | cytosol | 4.4.1.1, 4.4.1.28 | CM170637_1_2295 or CM170637_1_3206 or CM170637_1_4472 or CM170637_1_4583 or CM170637_1_4823 or CM170637_1_4991 | -

Genes: CM170637_1_4583, CM170637_1_4823, CM170637_1_2295, CM170637_1_3206, CM170637_1_4472, CM170637_1_4991